A KEGG organism pathway
Organism: Hydrogenophaga sp. YM1 (Prokaryotes > Bacteria > Betaproteobacteria > Hydrogenophaga)
Derived from the reference map by orthology, which does not show that the pathway is active here.

## Genes
* fliE (JNX00_04230): (GenBank) flagellar hook-basal body complex protein FliE [K02408]
* JNX00_18400: flagellar hook-basal body complex protein FliE [K02408]
* fliF (JNX00_04220): (GenBank) flagellar M-ring protein FliF [K02409]
* fliF (JNX00_18595): (GenBank) flagellar M-ring protein FliF [K02409]
* fliG (JNX00_04215): (GenBank) flagellar motor switch protein FliG [K02410]
* fliG (JNX00_18590): (GenBank) flagellar motor switch protein FliG [K02410]
* JNX00_04210: flagellar assembly protein FliH [K02411]
* JNX00_18585: flagellar assembly protein H [K02411]
* fliI (JNX00_04205): (GenBank) flagellar protein export ATPase FliI [K02412; EC 7.4.2.8]
* JNX00_18580: FliI/YscN family ATPase [K02412; EC 7.4.2.8]
* fliJ (JNX00_04200): (GenBank) flagellar export protein FliJ [K02413]
* JNX00_04195: hypothetical protein [K02414]
* JNX00_18555: flagellar hook-length control protein FliK [K02414]
* JNX00_04190: flagellar basal body-associated FliL family protein [K02415]
* JNX00_18550: flagellar basal body protein [K02415]
* fliM (JNX00_04185): (GenBank) flagellar motor switch protein FliM [K02416]
* JNX00_18405: FliM/FliN family flagellar motor switch protein [K02416]
* fliN (JNX00_04180): (GenBank) flagellar motor switch protein FliN [K02417]
* JNX00_18410: FliM/FliN family flagellar motor switch protein [K02417]
* JNX00_04175: flagellar biosynthetic protein FliO [K02418]
* fliP (JNX00_04170): (GenBank) flagellar type III secretion system pore protein FliP [K02419]
* fliP (JNX00_18415): (GenBank) flagellar type III secretion system pore protein FliP [K02419]
* fliQ (JNX00_04165): (GenBank) flagellar biosynthesis protein FliQ [K02420]
* fliQ (JNX00_18420): (GenBank) flagellar biosynthesis protein FliQ [K02420]
* fliR (JNX00_04160): (GenBank) flagellar biosynthetic protein FliR [K02421]
* fliR (JNX00_18425): (GenBank) flagellar biosynthetic protein FliR [K02421]
* flhA (JNX00_04340): (GenBank) flagellar biosynthesis protein FlhA [K02400]
* JNX00_18435: flagellar biosynthesis protein FlhA [K02400]
* JNX00_04335: EscU/YscU/HrcU family type III secretion system export apparatus switch protein [K02401]
* flhB (JNX00_18430): (GenBank) flagellar type III secretion system protein FlhB [K02401]
* flgA (JNX00_04380): (GenBank) flagellar basal body P-ring formation protein FlgA [K02386]
* flgA (JNX00_18515): (GenBank) flagellar basal body P-ring formation protein FlgA [K02386]
* flgB (JNX00_04385): (GenBank) flagellar basal body rod protein FlgB [K02387]
* flgB (JNX00_18510): (GenBank) flagellar basal body rod protein FlgB [K02387]
* flgC (JNX00_04390): (GenBank) flagellar basal body rod protein FlgC [K02388]
* flgC (JNX00_18505): (GenBank) flagellar basal body rod protein FlgC [K02388]
* JNX00_04395: flagellar hook assembly protein FlgD [K02389]
* JNX00_18500: flagellar basal body rod modification protein [K02389]
* flgE (JNX00_04400): (GenBank) flagellar hook protein FlgE [K02390]
* JNX00_18495: flagellar hook-basal body complex protein [K02390]
* flgF (JNX00_04415): (GenBank) flagellar basal-body rod protein FlgF [K02391]
* flgF (JNX00_18490): (GenBank) flagellar basal-body rod protein FlgF [K02391]
* flgG (JNX00_04420): (GenBank) flagellar basal-body rod protein FlgG [K02392]
* flgG (JNX00_18485): (GenBank) flagellar basal-body rod protein FlgG [K02392]
* JNX00_04430: flagellar basal body L-ring protein FlgH [K02393]
* flgH (JNX00_18480): (GenBank) flagellar basal body L-ring protein FlgH [K02393]
* JNX00_04435: flagellar basal body P-ring protein FlgI [K02394]
* JNX00_18475: flagellar basal body P-ring protein FlgI [K02394]
* flgJ (JNX00_04440): (GenBank) flagellar assembly peptidoglycan hydrolase FlgJ [K02395]
* JNX00_18470: rod-binding protein [K02395]
* JNX00_18520: glucosaminidase domain-containing protein [K02395]
* flgK (JNX00_04445): (GenBank) flagellar hook-associated protein FlgK [K02396]
* flgK (JNX00_18465): (GenBank) flagellar hook-associated protein FlgK [K02396]
* flgL (JNX00_04450): (GenBank) flagellar hook-associated protein FlgL [K02397]
* JNX00_18460: flagellar hook-associated protein 3 [K02397]
* JNX00_04270: flagellin [K02406]
* JNX00_04275: flagellin [K02406]
* JNX00_04280: flagellin [K02406]
* JNX00_04285: flagellin [K02406]
* JNX00_04295: flagellin [K02406]
* JNX00_18450: Lateral flagellin [K02406]
* fliD (JNX00_04290): (GenBank) flagellar filament capping protein FliD [K02407]
* fliD (JNX00_18570): (GenBank) flagellar filament capping protein FliD [K02407]
* fliS (JNX00_04265): (GenBank) flagellar export chaperone FliS [K02422]
* fliS (JNX00_18565): (GenBank) flagellar export chaperone FliS [K02422]
* JNX00_04260: flagellar protein FliT [K02423]
* motA (JNX00_04310): (GenBank) flagellar motor stator protein MotA [K02556]
* motA (JNX00_18540): (GenBank) flagellar motor stator protein MotA [K02556]
* motB (JNX00_04315): (GenBank) flagellar motor protein MotB [K02557]
* JNX00_18535: OmpA family protein [K02557]
* flgM (JNX00_04375): (GenBank) flagellar biosynthesis anti-sigma factor FlgM [K02398]
* JNX00_18530: flagellar biosynthesis anti-sigma factor FlgM [K02398]
* flgN (JNX00_18525): (GenBank) flagellar export chaperone FlgN [K02399]
* rpoD (JNX00_14850): (GenBank) RNA polymerase sigma factor RpoD [K03086]
* flhD (JNX00_04300): (GenBank) flagellar transcriptional regulator FlhD [K02403]
* flhC (JNX00_04305): (GenBank) flagellar transcriptional regulator FlhC [K02402]
* JNX00_01765: RNA polymerase factor sigma-54 [K03092]
* rpoN (JNX00_13120): (GenBank) RNA polymerase factor sigma-54 [K03092]
* JNX00_04355: RNA polymerase sigma factor FliA [K02405]
* fliA (JNX00_09675): (GenBank) RNA polymerase sigma factor FliA [K02405]
* fliA (JNX00_18545): (GenBank) RNA polymerase sigma factor FliA [K02405]

This pathway is Flagellar assembly - Hydrogenophaga sp. YM1.
KEGG pathway hyy02040
Class: Cellular Processes > Cell motility
